NAD de novo biosynthesis III in an organism or community that the file does not name
Subsystem of filtered-Reactions.tbl (DriesClose/Validation-PaRMMoSaHN), a genome-scale metabolic model of an organism or community that the file does not name. It holds 6 reactions and 5 genes.

- ATP + Nicotinamide ribonucleotide ⇌ PPi + NAD in the cytosol. ATP:nicotinamide-nucleotide adenylyltransferase (EC 2.7.7.18), encoded by HFBJIN_02880.
- Iminoaspartate + Glycerone-phosphate → 2 H2O + Phosphate + Quinolinate in the cytosol. glycerone phosphate:iminosuccinate alkyltransferase (cyclizing) (EC 2.5.1.72), encoded by HFBJIN_04420.
- H+ + PRPP + Quinolinate → PPi + CO2 + Nicotinate ribonucleotide in the cytosol. Nicotinate-nucleotide:pyrophosphate phosphoribosyltransferase (carboxylating) (EC 2.4.2.19), encoded by HFBJIN_04425 or HFBJIN_04430.
- ATP + Nicotinate ribonucleotide ⇌ PPi + Deamido-NAD in the cytosol. ATP:nicotinamide-nucleotide adenylyltransferase (EC 2.7.7.18), encoded by HFBJIN_02880.
- NH3 + ATP + Deamido-NAD → PPi + 2 H+ + NAD + AMP in the cytosol. deamido-NAD+:ammonia ligase (AMP-forming) (EC 6.3.5.1), encoded by HFBJIN_05665.
- H2O + ATP + L-Glutamine + Deamido-NAD → PPi + 2 H+ + NAD + L-Glutamate + AMP in the cytosol. Deamido-NAD+:L-glutamine amido-ligase (AMP-forming) (EC 6.3.5.1), encoded by HFBJIN_05665.

Genes: HFBJIN_02880, HFBJIN_05665, HFBJIN_04425, HFBJIN_04430, HFBJIN_04420